One subsystem of GCF_009696405.1 (pascalaldo/bigg_models_data), a genome-scale metabolic model of an organism or community that the file does not name: 3 reactions and 2 genes.
The model file names no subsystems; reactions are grouped by the subsystem or pathway that their identifiers have in BiGG, VMH, KEGG or MetaCyc, so a group may be only a fragment of its pathway.

1. Adenylate kinase (d form)
   DAMP + DATP <=> 2 DADP  (cytosol)
   Genes: CLOINNGCF_009696405_21625
   MetaNetX MNXR95454

2. ADPglucose diphosphatase, EC 3.6.1.13, 3.6.1.21, 3.6.1.9
   ADPglucose + H2O => AMP + D-Glucose 1-phosphate + 2 H+  (cytosol)
   KEGG R00951; MetaNetX MNXR95478

3. Nucleoside-diphosphate kinase (ATP dIDP), EC 2.7.4.6
   ATP + DIDP; 2'-deoxyinosine-5'-diphosphate(3-) <=> ADP + DITP(4-)  (cytosol)
   Genes: CLOINNGCF_009696405_07310
   Rhea 30939, 30940; KEGG R03530; MetaNetX MNXR101934

Genes: CLOINNGCF_009696405_21625, CLOINNGCF_009696405_07310

Subsystem: Nucleotides